L-valine degradation III (oxidative Stickland reaction) in an organism or community that the file does not name
Subsystem of protein (wtscott31/megasphaera-mjr8396c-gem), a genome-scale metabolic model of an organism or community that the file does not name. It holds 3 reactions and 1 gene.

1. L-Leucine:2-oxoglutarate aminotransferase, EC 2.6.1.42
   2-Oxoglutarate + L-Leucine <-> L-Glutamate + 4MOP  (cytosol)
   Genes: WP_003809399.1
   KEGG R01090; MetaNetX MNXR96229

2. L-Valine:2-oxoglutarate aminotransferase, EC 2.6.1.42
   2-Oxoglutarate + L-Valine <-> L-Glutamate + 3-Methyl-2-oxobutanoate  (cytosol)
   Genes: WP_003809399.1
   KEGG R01214; MetaNetX MNXR96230

3. L-Isoleucine:2-oxoglutarate aminotransferase, EC 2.6.1.42
   2-Oxoglutarate + L-Isoleucine <-> L-Glutamate + 3MOP  (cytosol)
   Genes: WP_003809399.1
   KEGG R02199; MetaNetX MNXR96228